One subsystem of Hyphomicrobium-nitrativorans (paromita98/RECONSTRUCTION-OF-GENOME-SCALE-METABOLIC-MODEL), a genome-scale metabolic model of Hyphomicrobium nitrativorans: 4 reactions and 4 genes.

- H2O + ATP -> H+ + ADP + Phosphate in the cytosol. ATP phosphohydrolase (protein-secreting) (EC 7.1.2.2, 3.6.3.14), encoded by NC_022997_1_518634_520154 or NC_022997_1_2006866_2005238 or NC_022997_1_491681_490935 or NC_022997_1_75925_74909.
- H2O + UDP-N-acetylglucosamine -> UDP + N-Acetyl-D-mannosamine in the cytosol. UDP-N-acetyl-D-glucosamine 2-epimerase (EC 5.1.3.14), no gene assigned.
- UDP-N-acetylglucosamine <-> UDP-N-acetyl-D-mannosamine in the cytosol. UDP-N-acetyl-D-glucosamine 2-epimerase (EC 5.1.3.14), no gene assigned.
- H2O + UDP-N-acetyl-D-mannosamine -> UDP + N-Acetyl-D-mannosamine in the cytosol. N-acetyl-D-mannosamine N-acetylmannosaminohydrolase (EC 5.1.3.14), no gene assigned.

Subsystem: poly(glycerol phosphate) wall teichoic acid biosynthesis